AGORA2 Escherichia coli 96 0107: Pyrimidine synthesis
Organism: Escherichia coli 96 0107
23 reactions and 22 genes.

1. Carbamoyl-Phosphate Synthase (Glutamine-Hydrolysing) (CBPS), EC 6.3.5.5
   2 ATP + L-glutamine + Water + Bicarbonate => 2 ADP + Carbamoyl phosphate + L-glutamate + 2 proton + hydrogenphosphate  (cytosol)
   Genes: 1005415.3.251_4.peg or 1005415.3.252_1.peg
   Rhea 18636; KEGG R00575; MetaNetX MNXR96485

2. aspartate carbamoyltransferase (ASPCT), EC 2.1.3.2
   L-aspartate + Carbamoyl phosphate => N-Carbamoyl-L-aspartate + proton + hydrogenphosphate  (cytosol)
   Genes: 1005415.3.5198_5.peg
   Rhea 20016; KEGG R01397; MetaNetX MNXR96080

3. Dihydroorotase (DHORTS), EC 3.5.2.3
   (S)-dihydroorotate + Water <=> N-Carbamoyl-L-aspartate + proton  (cytosol)
   Genes: 1005415.3.1555_6.peg
   Rhea 24299; KEGG R01993; MetaNetX MNXR97428

4. CTP Synthase (Glutamine) (CTPS2), EC 6.3.4.2
   ATP + L-glutamine + Water + UTP => ADP + CTP + L-glutamate + 2 proton + hydrogenphosphate  (cytosol)
   Genes: 1005415.3.3580_19.peg
   Rhea 26429; KEGG R00573; MetaNetX MNXR96945

5. dihydoorotic acid dehydrogenase (quinone8) (DHORD2), EC 1.3.5.2
   (S)-dihydroorotate + Ubiquinone-8 => Orotate + Ubiquinol-8  (cytosol)
   Genes: 1005415.3.1248_12.peg
   MetaNetX MNXR68704

6. Orotidine-5-phosphate pyrophosphate phosphoribosyltransferase (OROTPT), EC 2.4.2.10
   Orotate + 5-Phospho-alpha-D-ribose 1-diphosphate => Orotidine 5-phosphate + Diphosphate  (cytosol)
   Genes: 1005415.3.4518_13.peg
   MetaNetX MNXR69599

7. Orotidine-5-Phosphate Decarboxylase (OMPDC), EC 4.1.1.23
   proton + Orotidine 5-phosphate => Carbon dioxide + UMP  (cytosol)
   Genes: 1005415.3.1893_14.peg
   Rhea 11599; KEGG R00965; MetaNetX MNXR102190

8. dihydroorotic acid (menaquinone-8) (DHORD5), EC 1.3.5.2
   (S)-dihydroorotate + Menaquinone 8 => Menaquinol 8 + Orotate  (cytosol)
   Genes: 1005415.3.1248_12.peg
   MetaNetX MNXR26702

9. Uridine Kinase (ATP:Uridine) (URIK1), EC 2.7.1.213, 2.7.1.48
   ATP + Uridine => ADP + proton + UMP  (cytosol)
   Genes: BD89_RS11070 or WP_001295424.1 or (BD89_RS07540 or WP_000808389.1)
   KEGG R00964; MetaNetX MNXR105162

10. cytidine kinase (dCTP:Cytidine) (URIK10), EC 2.7.1.48
   Cytidine + dCTP => CMP + dCDP + proton  (cytosol)
   Genes: BD89_RS11070 or (WP_000808389.1 or BD89_RS07540)
   MetaNetX MNXR73903

11. cytidine kinase (dUTP:Cytidine) (URIK11), EC 2.7.1.48
   Cytidine + dUTP => CMP + dUDP + proton  (cytosol)
   Genes: BD89_RS11070 or (BD89_RS07540 or WP_000808389.1)
   MetaNetX MNXR73904

12. cytidine kinase (dATP:Cytidine) (URIK12), EC 2.7.1.48
   Cytidine + dATP => CMP + dADP + proton  (cytosol)
   Genes: BD89_RS11070 or (BD89_RS07540 or WP_000808389.1)
   MetaNetX MNXR59265

13. cytidine kinase (dGTP:Cytidine) (URIK13), EC 2.7.1.48
   Cytidine + dGTP => CMP + dGDP + proton  (cytosol)
   Genes: BD89_RS11070 or (BD89_RS07540 or WP_000808389.1)
   MetaNetX MNXR73843

14. cytidine kinase (dTTP:Cytidine) (URIK14), EC 2.7.1.48
   Cytidine + dTTP => CMP + dTDP + proton  (cytosol)
   Genes: BD89_RS11070 or (BD89_RS07540 or WP_000808389.1)
   MetaNetX MNXR73844

15. uridine kinase (GTP:Uridine) (URIK2), EC 2.7.1.48
   GTP + Uridine => GDP + proton + UMP  (cytosol)
   Genes: BD89_RS11070 or WP_001295424.1 or (WP_000808389.1 or BD89_RS07540)
   KEGG R00968; MetaNetX MNXR105163

16. uridine kinase (ITP:Uridine) (URIK3), EC 2.7.1.48
   ITP(3-) + Uridine => proton + IDP(3-) + UMP  (cytosol)
   Genes: BD89_RS11070 or WP_001295424.1 or (BD89_RS07540 or WP_000808389.1)
   KEGG R00970; MetaNetX MNXR105164

17. uridine kinase (UTP:Uridine) (URIK4), EC 2.7.1.48
   Uridine + UTP => proton + UDP + UMP  (cytosol)
   Genes: BD89_RS11070 or (BD89_RS07540 or WP_000808389.1)
   MetaNetX MNXR73712

18. uridine kinase (dCTP:Uridine) (URIK5), EC 2.7.1.48
   dCTP + Uridine => dCDP + proton + UMP  (cytosol)
   Genes: BD89_RS11070 or (WP_000808389.1 or BD89_RS07540)
   MetaNetX MNXR73895

19. uridine kinase (dUTP:Uridine) (URIK6), EC 2.7.1.48
   dUTP + Uridine => dUDP + proton + UMP  (cytosol)
   Genes: BD89_RS11070 or (WP_000808389.1 or BD89_RS07540)
   MetaNetX MNXR73896

20. uridine kinase (dATP:Uridine) (URIK7), EC 2.7.1.48
   dATP + Uridine => dADP + proton + UMP  (cytosol)
   Genes: BD89_RS11070 or (WP_000808389.1 or BD89_RS07540)
   MetaNetX MNXR59266

21. uridine kinase (dGTP:Uridine) (URIK8), EC 2.7.1.48
   dGTP + Uridine => dGDP + proton + UMP  (cytosol)
   Genes: BD89_RS11070 or (WP_000808389.1 or BD89_RS07540)
   MetaNetX MNXR73814

22. uridine kinase (dTTP:Uridine) (URIK9), EC 2.7.1.48
   dTTP + Uridine => dTDP + proton + UMP  (cytosol)
   Genes: BD89_RS11070 or (WP_000808389.1 or BD89_RS07540)
   MetaNetX MNXR73845

23. yUMP synthetase (YUMPS), EC 4.2.1.70
   alpha-D-Ribose 5-phosphate + uracil <=> Water + Pseudouridine 5-phosphate  (cytosol)
   Genes: (BD89_RS05710 and BD89_RS09720) or ((WP_000079092.1 or BD89_RS08430) and (BD89_RS17020 or WP_000846342.1) and BD89_RS10345 and BD89_RS23015 and BD89_RS15420 and BD89_RS16695)
   MetaNetX MNXR70083

Genes: 1005415.3.5198_5.peg, 1005415.3.251_4.peg, 1005415.3.252_1.peg, 1005415.3.3580_19.peg, 1005415.3.1248_12.peg, 1005415.3.1555_6.peg, 1005415.3.1893_14.peg, 1005415.3.4518_13.peg, BD89_RS11070, WP_001295424.1, BD89_RS07540, WP_000808389.1, BD89_RS05710, BD89_RS09720, WP_000079092.1, BD89_RS08430, BD89_RS17020, WP_000846342.1, BD89_RS10345, BD89_RS23015, BD89_RS15420, BD89_RS16695